De Novo Triacylglycerol Biosynthesis TG(16:1(9Z)/20:4(5Z,8Z,11Z,14Z)/22:2(13Z,16Z)) (SMP0065724, PW066734)

Organism: Mus musculus
Category: Metabolic
Propagated by homology from PW022360

Summary
A triglyceride (TG, triacylglycerol, TAG, or triacylglyceride) is an ester derived from glycerol and three fatty acids. Triglycerides are the main constituents of body fat in humans and other animals, as well as vegetable fat. They are also present in the blood to enable the bidirectional transference of adipose fat and blood glucose from the liver, and are a major component of human skin oils (Wikipedia). De novo biosynthesis of triglycerides is also known as the phosphatidic acid pathway, and it is mainly associated with the liver and adipose tissue. All membrane-localized enzymes are coloured dark green in the image. First, dihydroxyacetone phosphate (or glycerone phosphate) from glycolysis is used by the cytosolic enzyme glycerol-3-phosphate dehydrogenase [NAD(+)] to synthesize sn-glycerol 3-phosphate. Second, the mitochondrial outer membrane enzyme glycerol-3-phosphate acyltransferase esterifies an acyl-group to the sn-1 position of sn-glycerol 3-phosphate to form 1-acyl-sn-glycerol 3-phosphate (lysophosphatidic acid or LPA). The next three steps are localized to the endoplasmic reticulum membrane. The enzyme 1-acyl-sn-glycerol-3-phosphate acyltransferase converts LPA into phosphatidic acid (1,2-diacyl-sn-glycerol 3-phosphate) by esterifying an acyl-group to the sn-2 position of the glycerol backbone. Next, magnesium-dependent phosphatidate phosphatase catalyzes the conversion of phosphatidic acid into diacylglycerol. Last, the enzyme diacylglycerol O-acyltransferase synthesizes triacylglycerol from diacylglycerol and a fatty acyl-CoA.

Steps
1. NADH + Dihydroxyacetone phosphate + Hydrogen Ion => NAD + Glycerol 3-phosphate; catalyst: Glycerol-3-phosphate dehydrogenase [NAD(+)], cytoplasmic (Gpd1)
2. Palmitoleyl-CoA + Glycerol 3-phosphate => Coenzyme A + LPA(16:1(9Z)/0:0); catalyst: Glycerol-3-phosphate acyltransferase 1, mitochondrial (Gpam)
3. Transport: LPA(16:1(9Z)/0:0) [Mitochondrial Outer Membrane] => LPA(16:1(9Z)/0:0) [Endoplasmic Reticulum Membrane]
4. LPA(16:1(9Z)/0:0) + Arachidonyl-CoA => Coenzyme A + PA(16:1(9Z)/20:4(5Z,8Z,11Z,14Z)); catalyst: 1-acyl-sn-glycerol-3-phosphate acyltransferase beta (Agpat2)
5. Water + PA(16:1(9Z)/20:4(5Z,8Z,11Z,14Z)) => DG(16:1(9Z)/20:4(5Z,8Z,11Z,14Z)/0:0) + Phosphate; catalyst: Phosphatidate phosphatase LPIN1 (Lpin1)
6. DG(16:1(9Z)/20:4(5Z,8Z,11Z,14Z)/0:0) + Docosadienoyl-CoA => Coenzyme A + TG(16:1(9Z)/20:4(5Z,8Z,11Z,14Z)/22:2(13Z,16Z)); catalyst: Diacylglycerol O-acyltransferase 1 (Dgat1)

Linked pathways
Glycolysis via Dihydroxyacetone phosphate

Proteins
Diacylglycerol O-acyltransferase 1 (Dgat1, Q9Z2A7); Glycerol-3-phosphate acyltransferase 1, mitochondrial (Gpam, Q61586); Phosphatidate phosphatase LPIN1 (Lpin1, Q91ZP3); 1-acyl-sn-glycerol-3-phosphate acyltransferase beta (Agpat2, Q8K3K7); Glycerol-3-phosphate dehydrogenase [NAD(+)], cytoplasmic (Gpd1, P13707)

Metabolites
Arachidonyl-CoA; Coenzyme A; DG(16:1(9Z)/20:4(5Z,8Z,11Z,14Z)/0:0); Dihydroxyacetone phosphate; Docosadienoyl-CoA; Glycerol 3-phosphate; Hydrogen Ion; LPA(16:1(9Z)/0:0); NAD; NADH; PA(16:1(9Z)/20:4(5Z,8Z,11Z,14Z)); Palmitoleyl-CoA; Phosphate; TG(16:1(9Z)/20:4(5Z,8Z,11Z,14Z)/22:2(13Z,16Z)); Water

References
PMID 8944226